Omega-3 fatty acid metabolism in Homo sapiens
Subsystem of ecModel (SysBioChalmers/EnzymeConstrained_humanModels), a genome-scale metabolic model of Homo sapiens. It holds 173 reactions and 36 genes.

1. (arm) (arm_HMR_2472)
   H+ + linolenoyl-CoA + NADPH + O2 → pmet_HMR_2472  (cytosol)
   Genes: FADS2 or FADS1 or FADS3

2. (No1) (HMR_2472No1)
   0.0073409 prot_O95864 [extracellular] + pmet_HMR_2472 [cytosol] → (6Z,9Z,12Z,15Z)-octadecatetraenoyl-CoA [cytosol] + 2 H2O [cytosol] + NADP+ [cytosol]
   Genes: FADS2

3. (arm) (arm_HMR_2475)
   (6Z,9Z,12Z,15Z)-octadecatetraenoyl-CoA + H+ + malonyl-CoA → pmet_HMR_2475  (cytosol)
   Genes: ELOVL5 or ELOVL1 or ELOVL4 or ELOVL6

4. (No1) (HMR_2475No1)
   0.00010288 prot_Q9NYP7 [extracellular] + pmet_HMR_2475 [cytosol] → 3-keto-eicosa-8,11,14,17-all-cis-tetraenoyl-CoA [cytosol] + CO2 [cytosol] + CoA [cytosol]
   Genes: ELOVL5

5. (No1) (HMR_2478No1)
   3-keto-eicosa-8,11,14,17-all-cis-tetraenoyl-CoA [cytosol] + H+ [cytosol] + NADPH [cytosol] + 4.7893e-05 prot_Q53GQ0 [extracellular] → 3(S)-hydroxy-all-cis-8,11,14,17-eicosatetraenoyl-CoA [cytosol] + NADP+ [cytosol]
   Genes: HSD17B12

6. (arm) (arm_HMR_2480)
   3(S)-hydroxy-all-cis-8,11,14,17-eicosatetraenoyl-CoA → pmet_HMR_2480  (cytosol)
   Genes: HACD3 or HIGD2A or HACD1 or HACD2

7. (No1) (HMR_2480No1)
   6.6138e-11 prot_Q9P035 [extracellular] + pmet_HMR_2480 [cytosol] → eicosa-(2E,8Z,11Z,14Z,17Z)-pentaenoyl-CoA [cytosol] + H2O [cytosol]
   Genes: HACD3

8. (No1) (HMR_2482No1)
   eicosa-(2E,8Z,11Z,14Z,17Z)-pentaenoyl-CoA [cytosol] + H+ [cytosol] + NADPH [cytosol] + 0.0016244 prot_Q9NZ01 [extracellular] → (8Z,11Z,14Z,17Z)-eicosatetraenoyl-CoA [cytosol] + NADP+ [cytosol]
   Genes: TECR

9. (arm) (arm_HMR_2484)
   (8Z,11Z,14Z,17Z)-eicosatetraenoyl-CoA + H+ + NADPH + O2 → pmet_HMR_2484  (cytosol)
   Genes: FADS2 or FADS1 or FADS3

10. (No1) (HMR_2484No1)
   0.0073409 prot_O95864 [extracellular] + pmet_HMR_2484 [cytosol] → (5Z,8Z,11Z,14Z,17Z)-eicosapentaenoyl-CoA [cytosol] + 2 H2O [cytosol] + NADP+ [cytosol]
   Genes: FADS2

11. (arm) (arm_HMR_2486)
   (5Z,8Z,11Z,14Z,17Z)-eicosapentaenoyl-CoA + H+ + malonyl-CoA → pmet_HMR_2486  (cytosol)
   Genes: ELOVL5 or ELOVL1 or ELOVL4 or ELOVL6

12. (No1) (HMR_2486No1)
   0.00010288 prot_Q9NYP7 [extracellular] + pmet_HMR_2486 [cytosol] → 3-oxo-docosa-7,10,13,16,19-all-cis-pentaenoyl-CoA [cytosol] + CO2 [cytosol] + CoA [cytosol]
   Genes: ELOVL5

13. (No1) (HMR_2489No1)
   3-oxo-docosa-7,10,13,16,19-all-cis-pentaenoyl-CoA [cytosol] + H+ [cytosol] + NADPH [cytosol] + 4.7893e-05 prot_Q53GQ0 [extracellular] → 3(S)-hydroxy-docosa-7,10,13,16,19-all-cis-pentaenoyl-CoA [cytosol] + NADP+ [cytosol]
   Genes: HSD17B12

14. (arm) (arm_HMR_2491)
   3(S)-hydroxy-docosa-7,10,13,16,19-all-cis-pentaenoyl-CoA → pmet_HMR_2491  (cytosol)
   Genes: HACD3 or HIGD2A or HACD1 or HACD2

15. (No1) (HMR_2491No1)
   6.6138e-11 prot_Q9P035 [extracellular] + pmet_HMR_2491 [cytosol] → 2-trans-7,10,13,16,19-all-cis-docosahexaenoyl-CoA [cytosol] + H2O [cytosol]
   Genes: HACD3

16. (No1) (HMR_2493No1)
   2-trans-7,10,13,16,19-all-cis-docosahexaenoyl-CoA [cytosol] + H+ [cytosol] + NADPH [cytosol] + 0.0016244 prot_Q9NZ01 [extracellular] → (7Z,10Z,13Z,16Z,19Z)-docosapentaenoyl-CoA [cytosol] + NADP+ [cytosol]
   Genes: TECR

17. (arm) (arm_HMR_2497)
   (7Z,10Z,13Z,16Z,19Z)-docosapentaenoyl-CoA + H+ + malonyl-CoA → pmet_HMR_2497  (cytosol)
   Genes: ELOVL5 or ELOVL1 or ELOVL4 or ELOVL6

18. (No1) (HMR_2497No1)
   0.00010288 prot_Q9NYP7 [extracellular] + pmet_HMR_2497 [cytosol] → 3-oxo-tetracosa-9,12,15,18,21-all-cis-pentaenoyl-CoA [cytosol] + CO2 [cytosol] + CoA [cytosol]
   Genes: ELOVL5

19. (No1) (HMR_2499No1)
   3-oxo-tetracosa-9,12,15,18,21-all-cis-pentaenoyl-CoA [cytosol] + H+ [cytosol] + NADPH [cytosol] + 4.7893e-05 prot_Q53GQ0 [extracellular] → 3(S)-hydroxy-tetracosa-9,12,15,18,21-all-cis-pentaenoyl-CoA [cytosol] + NADP+ [cytosol]
   Genes: HSD17B12

20. (arm) (arm_HMR_2501)
   3(S)-hydroxy-tetracosa-9,12,15,18,21-all-cis-pentaenoyl-CoA → pmet_HMR_2501  (cytosol)
   Genes: HACD3 or HIGD2A or HACD1 or HACD2

21. (No1) (HMR_2501No1)
   6.6138e-11 prot_Q9P035 [extracellular] + pmet_HMR_2501 [cytosol] → 2-trans-9,12,15,18,21-all-cis-tetracosahexaenoyl-CoA [cytosol] + H2O [cytosol]
   Genes: HACD3

22. (No1) (HMR_2503No1)
   2-trans-9,12,15,18,21-all-cis-tetracosahexaenoyl-CoA [cytosol] + H+ [cytosol] + NADPH [cytosol] + 0.0016244 prot_Q9NZ01 [extracellular] → (9Z,12Z,15Z,18Z,21Z)-tetracosapentaenoyl-CoA [cytosol] + NADP+ [cytosol]
   Genes: TECR

23. (arm) (arm_HMR_2505)
   (9Z,12Z,15Z,18Z,21Z)-tetracosapentaenoyl-CoA + H+ + NADH + O2 → pmet_HMR_2505  (cytosol)
   Genes: FADS2 or FADS1 or FADS3

24. (No1) (HMR_2505No1)
   0.0073409 prot_O95864 [extracellular] + pmet_HMR_2505 [cytosol] → (6Z,9Z,12Z,15Z,18Z,21Z)-tetracosahexaenoyl-CoA [cytosol] + 2 H2O [cytosol] + NAD+ [cytosol]
   Genes: FADS2

25. (No2) (HMR_2505No2)
   0.00079365 prot_O60427 [extracellular] + pmet_HMR_2505 [cytosol] → (6Z,9Z,12Z,15Z,18Z,21Z)-tetracosahexaenoyl-CoA [cytosol] + 2 H2O [cytosol] + NAD+ [cytosol]
   Genes: FADS1

26. (No3) (HMR_2505No3)
   0.00079365 prot_Q9Y5Q0 [extracellular] + pmet_HMR_2505 [cytosol] → (6Z,9Z,12Z,15Z,18Z,21Z)-tetracosahexaenoyl-CoA [cytosol] + 2 H2O [cytosol] + NAD+ [cytosol]
   Genes: FADS3

27. (No2) (HMR_2501No2)
   6.6138e-11 prot_Q9BW72 [extracellular] + pmet_HMR_2501 [cytosol] → 2-trans-9,12,15,18,21-all-cis-tetracosahexaenoyl-CoA [cytosol] + H2O [cytosol]
   Genes: HIGD2A

28. (No3) (HMR_2501No3)
   6.6138e-11 prot_B0YJ81 [extracellular] + pmet_HMR_2501 [cytosol] → 2-trans-9,12,15,18,21-all-cis-tetracosahexaenoyl-CoA [cytosol] + H2O [cytosol]
   Genes: HACD1

29. (No4) (HMR_2501No4)
   6.6138e-11 prot_Q6Y1H2 [extracellular] + pmet_HMR_2501 [cytosol] → 2-trans-9,12,15,18,21-all-cis-tetracosahexaenoyl-CoA [cytosol] + H2O [cytosol]
   Genes: HACD2

30. (No2) (HMR_2497No2)
   0.00010288 prot_Q9BW60 [extracellular] + pmet_HMR_2497 [cytosol] → 3-oxo-tetracosa-9,12,15,18,21-all-cis-pentaenoyl-CoA [cytosol] + CO2 [cytosol] + CoA [cytosol]
   Genes: ELOVL1

31. (No3) (HMR_2497No3)
   0.00010288 prot_Q9GZR5 [extracellular] + pmet_HMR_2497 [cytosol] → 3-oxo-tetracosa-9,12,15,18,21-all-cis-pentaenoyl-CoA [cytosol] + CO2 [cytosol] + CoA [cytosol]
   Genes: ELOVL4

32. (No4) (HMR_2497No4)
   0.00010288 prot_Q9H5J4 [extracellular] + pmet_HMR_2497 [cytosol] → 3-oxo-tetracosa-9,12,15,18,21-all-cis-pentaenoyl-CoA [cytosol] + CO2 [cytosol] + CoA [cytosol]
   Genes: ELOVL6

33. (No2) (HMR_2491No2)
   6.6138e-11 prot_Q9BW72 [extracellular] + pmet_HMR_2491 [cytosol] → 2-trans-7,10,13,16,19-all-cis-docosahexaenoyl-CoA [cytosol] + H2O [cytosol]
   Genes: HIGD2A

34. (No3) (HMR_2491No3)
   6.6138e-11 prot_B0YJ81 [extracellular] + pmet_HMR_2491 [cytosol] → 2-trans-7,10,13,16,19-all-cis-docosahexaenoyl-CoA [cytosol] + H2O [cytosol]
   Genes: HACD1

35. (No4) (HMR_2491No4)
   6.6138e-11 prot_Q6Y1H2 [extracellular] + pmet_HMR_2491 [cytosol] → 2-trans-7,10,13,16,19-all-cis-docosahexaenoyl-CoA [cytosol] + H2O [cytosol]
   Genes: HACD2

36. (No2) (HMR_2486No2)
   0.00010288 prot_Q9BW60 [extracellular] + pmet_HMR_2486 [cytosol] → 3-oxo-docosa-7,10,13,16,19-all-cis-pentaenoyl-CoA [cytosol] + CO2 [cytosol] + CoA [cytosol]
   Genes: ELOVL1

37. (No3) (HMR_2486No3)
   0.00010288 prot_Q9GZR5 [extracellular] + pmet_HMR_2486 [cytosol] → 3-oxo-docosa-7,10,13,16,19-all-cis-pentaenoyl-CoA [cytosol] + CO2 [cytosol] + CoA [cytosol]
   Genes: ELOVL4

38. (No4) (HMR_2486No4)
   0.00010288 prot_Q9H5J4 [extracellular] + pmet_HMR_2486 [cytosol] → 3-oxo-docosa-7,10,13,16,19-all-cis-pentaenoyl-CoA [cytosol] + CO2 [cytosol] + CoA [cytosol]
   Genes: ELOVL6

39. (No2) (HMR_2484No2)
   0.00079365 prot_O60427 [extracellular] + pmet_HMR_2484 [cytosol] → (5Z,8Z,11Z,14Z,17Z)-eicosapentaenoyl-CoA [cytosol] + 2 H2O [cytosol] + NADP+ [cytosol]
   Genes: FADS1

40. (No3) (HMR_2484No3)
   0.00079365 prot_Q9Y5Q0 [extracellular] + pmet_HMR_2484 [cytosol] → (5Z,8Z,11Z,14Z,17Z)-eicosapentaenoyl-CoA [cytosol] + 2 H2O [cytosol] + NADP+ [cytosol]
   Genes: FADS3

41. (arm) (arm_HMR_2515)
   (8Z,11Z,14Z,17Z)-eicosatetraenoyl-CoA + H+ + malonyl-CoA → pmet_HMR_2515  (cytosol)
   Genes: ELOVL5 or ELOVL1 or ELOVL4 or ELOVL6

42. (No1) (HMR_2515No1)
   0.00010288 prot_Q9NYP7 [extracellular] + pmet_HMR_2515 [cytosol] → 3-oxo-docosa-10,13,16,19-all-cis-tetraenoyl-CoA [cytosol] + CO2 [cytosol] + CoA [cytosol]
   Genes: ELOVL5

43. (No1) (HMR_2516No1)
   3-oxo-docosa-10,13,16,19-all-cis-tetraenoyl-CoA [cytosol] + H+ [cytosol] + NADPH [cytosol] + 4.7893e-05 prot_Q53GQ0 [extracellular] → 3(S)-hydroxy-docosa-10,13,16,19-all-cis-tetraenoyl-CoA [cytosol] + NADP+ [cytosol]
   Genes: HSD17B12

44. (arm) (arm_HMR_2518)
   3(S)-hydroxy-docosa-10,13,16,19-all-cis-tetraenoyl-CoA → pmet_HMR_2518  (cytosol)
   Genes: HACD3 or HIGD2A or HACD1 or HACD2

45. (No1) (HMR_2518No1)
   6.6138e-11 prot_Q9P035 [extracellular] + pmet_HMR_2518 [cytosol] → H2O [cytosol] + trans,cis,cis,cis,cis-2,10,13,16,19-docosapentaenoyl-CoA [cytosol]
   Genes: HACD3

46. (No1) (HMR_2520No1)
   H+ [cytosol] + NADPH [cytosol] + trans,cis,cis,cis,cis-2,10,13,16,19-docosapentaenoyl-CoA [cytosol] + 0.0016244 prot_Q9NZ01 [extracellular] → 10,13,16,19-docosatetraenoyl-CoA [cytosol] + NADP+ [cytosol]
   Genes: TECR

47. (arm) (arm_HMR_2522)
   10,13,16,19-docosatetraenoyl-CoA + H+ + malonyl-CoA → pmet_HMR_2522  (cytosol)
   Genes: ELOVL5 or ELOVL1 or ELOVL4 or ELOVL6

48. (No1) (HMR_2522No1)
   0.00010288 prot_Q9NYP7 [extracellular] + pmet_HMR_2522 [cytosol] → 3-oxo-tetracosa-12,15,18,21-all-cis-tetraenoyl-CoA [cytosol] + CO2 [cytosol] + CoA [cytosol]
   Genes: ELOVL5

49. (No1) (HMR_2524No1)
   3-oxo-tetracosa-12,15,18,21-all-cis-tetraenoyl-CoA [cytosol] + H+ [cytosol] + NADPH [cytosol] + 4.7893e-05 prot_Q53GQ0 [extracellular] → 3(S)-hydroxy-tetracosa-12,15,18,21-all-cis-tetraenoyl-CoA [cytosol] + NADP+ [cytosol]
   Genes: HSD17B12

50. (arm) (arm_HMR_2526)
   3(S)-hydroxy-tetracosa-12,15,18,21-all-cis-tetraenoyl-CoA → pmet_HMR_2526  (cytosol)
   Genes: HACD3 or HIGD2A or HACD1 or HACD2

51. (No1) (HMR_2526No1)
   6.6138e-11 prot_Q9P035 [extracellular] + pmet_HMR_2526 [cytosol] → H2O [cytosol] + trans,cis,cis,cis,cis-2,12,15,18,21-tetracosapentaenoyl-CoA [cytosol]
   Genes: HACD3

52. (No1) (HMR_2528No1)
   H+ [cytosol] + NADPH [cytosol] + trans,cis,cis,cis,cis-2,12,15,18,21-tetracosapentaenoyl-CoA [cytosol] + 0.0016244 prot_Q9NZ01 [extracellular] → 12,15,18,21-tetracosatetraenoyl-CoA [cytosol] + NADP+ [cytosol]
   Genes: TECR

53. (No2) (HMR_2526No2)
   6.6138e-11 prot_Q9BW72 [extracellular] + pmet_HMR_2526 [cytosol] → H2O [cytosol] + trans,cis,cis,cis,cis-2,12,15,18,21-tetracosapentaenoyl-CoA [cytosol]
   Genes: HIGD2A

54. (No3) (HMR_2526No3)
   6.6138e-11 prot_B0YJ81 [extracellular] + pmet_HMR_2526 [cytosol] → H2O [cytosol] + trans,cis,cis,cis,cis-2,12,15,18,21-tetracosapentaenoyl-CoA [cytosol]
   Genes: HACD1

55. (No4) (HMR_2526No4)
   6.6138e-11 prot_Q6Y1H2 [extracellular] + pmet_HMR_2526 [cytosol] → H2O [cytosol] + trans,cis,cis,cis,cis-2,12,15,18,21-tetracosapentaenoyl-CoA [cytosol]
   Genes: HACD2

56. (No2) (HMR_2522No2)
   0.00010288 prot_Q9BW60 [extracellular] + pmet_HMR_2522 [cytosol] → 3-oxo-tetracosa-12,15,18,21-all-cis-tetraenoyl-CoA [cytosol] + CO2 [cytosol] + CoA [cytosol]
   Genes: ELOVL1

57. (No3) (HMR_2522No3)
   0.00010288 prot_Q9GZR5 [extracellular] + pmet_HMR_2522 [cytosol] → 3-oxo-tetracosa-12,15,18,21-all-cis-tetraenoyl-CoA [cytosol] + CO2 [cytosol] + CoA [cytosol]
   Genes: ELOVL4

58. (No4) (HMR_2522No4)
   0.00010288 prot_Q9H5J4 [extracellular] + pmet_HMR_2522 [cytosol] → 3-oxo-tetracosa-12,15,18,21-all-cis-tetraenoyl-CoA [cytosol] + CO2 [cytosol] + CoA [cytosol]
   Genes: ELOVL6

59. (No2) (HMR_2518No2)
   6.6138e-11 prot_Q9BW72 [extracellular] + pmet_HMR_2518 [cytosol] → H2O [cytosol] + trans,cis,cis,cis,cis-2,10,13,16,19-docosapentaenoyl-CoA [cytosol]
   Genes: HIGD2A

60. (No3) (HMR_2518No3)
   6.6138e-11 prot_B0YJ81 [extracellular] + pmet_HMR_2518 [cytosol] → H2O [cytosol] + trans,cis,cis,cis,cis-2,10,13,16,19-docosapentaenoyl-CoA [cytosol]
   Genes: HACD1

61. (No4) (HMR_2518No4)
   6.6138e-11 prot_Q6Y1H2 [extracellular] + pmet_HMR_2518 [cytosol] → H2O [cytosol] + trans,cis,cis,cis,cis-2,10,13,16,19-docosapentaenoyl-CoA [cytosol]
   Genes: HACD2

62. (No2) (HMR_2515No2)
   0.00010288 prot_Q9BW60 [extracellular] + pmet_HMR_2515 [cytosol] → 3-oxo-docosa-10,13,16,19-all-cis-tetraenoyl-CoA [cytosol] + CO2 [cytosol] + CoA [cytosol]
   Genes: ELOVL1

63. (No3) (HMR_2515No3)
   0.00010288 prot_Q9GZR5 [extracellular] + pmet_HMR_2515 [cytosol] → 3-oxo-docosa-10,13,16,19-all-cis-tetraenoyl-CoA [cytosol] + CO2 [cytosol] + CoA [cytosol]
   Genes: ELOVL4

64. (No4) (HMR_2515No4)
   0.00010288 prot_Q9H5J4 [extracellular] + pmet_HMR_2515 [cytosol] → 3-oxo-docosa-10,13,16,19-all-cis-tetraenoyl-CoA [cytosol] + CO2 [cytosol] + CoA [cytosol]
   Genes: ELOVL6

65. (No2) (HMR_2480No2)
   6.6138e-11 prot_Q9BW72 [extracellular] + pmet_HMR_2480 [cytosol] → eicosa-(2E,8Z,11Z,14Z,17Z)-pentaenoyl-CoA [cytosol] + H2O [cytosol]
   Genes: HIGD2A

66. (No3) (HMR_2480No3)
   6.6138e-11 prot_B0YJ81 [extracellular] + pmet_HMR_2480 [cytosol] → eicosa-(2E,8Z,11Z,14Z,17Z)-pentaenoyl-CoA [cytosol] + H2O [cytosol]
   Genes: HACD1

67. (No4) (HMR_2480No4)
   6.6138e-11 prot_Q6Y1H2 [extracellular] + pmet_HMR_2480 [cytosol] → eicosa-(2E,8Z,11Z,14Z,17Z)-pentaenoyl-CoA [cytosol] + H2O [cytosol]
   Genes: HACD2

68. (No2) (HMR_2475No2)
   0.00010288 prot_Q9BW60 [extracellular] + pmet_HMR_2475 [cytosol] → 3-keto-eicosa-8,11,14,17-all-cis-tetraenoyl-CoA [cytosol] + CO2 [cytosol] + CoA [cytosol]
   Genes: ELOVL1

69. (No3) (HMR_2475No3)
   0.00010288 prot_Q9GZR5 [extracellular] + pmet_HMR_2475 [cytosol] → 3-keto-eicosa-8,11,14,17-all-cis-tetraenoyl-CoA [cytosol] + CO2 [cytosol] + CoA [cytosol]
   Genes: ELOVL4

70. (No4) (HMR_2475No4)
   0.00010288 prot_Q9H5J4 [extracellular] + pmet_HMR_2475 [cytosol] → 3-keto-eicosa-8,11,14,17-all-cis-tetraenoyl-CoA [cytosol] + CO2 [cytosol] + CoA [cytosol]
   Genes: ELOVL6

71. (No2) (HMR_2472No2)
   0.00079365 prot_O60427 [extracellular] + pmet_HMR_2472 [cytosol] → (6Z,9Z,12Z,15Z)-octadecatetraenoyl-CoA [cytosol] + 2 H2O [cytosol] + NADP+ [cytosol]
   Genes: FADS1

72. (No3) (HMR_2472No3)
   0.00079365 prot_Q9Y5Q0 [extracellular] + pmet_HMR_2472 [cytosol] → (6Z,9Z,12Z,15Z)-octadecatetraenoyl-CoA [cytosol] + 2 H2O [cytosol] + NADP+ [cytosol]
   Genes: FADS3

73. (arm) (arm_HMR_2510)
   (6Z,9Z,12Z,15Z,18Z,21Z)-tetracosahexaenoyl-CoA + O2 → pmet_HMR_2510  (peroxisome)
   Genes: ACOX3 or ACOX1

74. (No1) (HMR_2510No1)
   12.8601 prot_O15254 [extracellular] + pmet_HMR_2510 [peroxisome] → delta2-THA-CoA [peroxisome] + H2O2 [peroxisome]
   Genes: ACOX3

75. (No1) (HMR_2511No1)
   delta2-THA-CoA [peroxisome] + H2O [peroxisome] + 1.5288e-07 prot_P40939 [extracellular] + 1.5288e-07 prot_Q08426 [extracellular] + 1.5288e-07 prot_O75521 [extracellular] + 1.5288e-07 prot_P42126 [extracellular] → 3-hydroxy-THA-CoA [peroxisome]
   Genes: HADHA and EHHADH and ECI1 and ECI2

76. (No1) (HMR_2512No1)
   3-hydroxy-THA-CoA [peroxisome] + NAD+ [peroxisome] + 1.5288e-07 prot_Q08426 [extracellular] + 1.5288e-07 prot_P09110 [extracellular] + 1.5288e-07 prot_P51659 [extracellular] → 3-keto-THA-CoA [peroxisome] + H+ [peroxisome] + NADH [peroxisome]
   Genes: ACAA1 and EHHADH and HSD17B4

77. (No2) (HMR_2510No2)
   pmet_HMR_2510 [peroxisome] + 12.8601 prot_Q15067 [extracellular] → delta2-THA-CoA [peroxisome] + H2O2 [peroxisome]
   Genes: ACOX1

78. (arm) (arm_HMR_2530)
   H+ + linolenoyl-CoA + malonyl-CoA → pmet_HMR_2530  (cytosol)
   Genes: ELOVL5 or ELOVL1 or ELOVL4 or ELOVL6

79. (No1) (HMR_2530No1)
   0.00010288 prot_Q9NYP7 [extracellular] + pmet_HMR_2530 [cytosol] → 3-oxoeicosa-cis,cis,cis-11,14,17-trienoyl-CoA [cytosol] + CO2 [cytosol] + CoA [cytosol]
   Genes: ELOVL5

80. (No1) (HMR_2533No1)
   3-oxoeicosa-cis,cis,cis-11,14,17-trienoyl-CoA [cytosol] + H+ [cytosol] + NADPH [cytosol] + 4.7893e-05 prot_Q53GQ0 [extracellular] → (3S)-hydroxy-eicosa-cis,cis,cis-11,14,17-trienoyl-CoA [cytosol] + NADP+ [cytosol]
   Genes: HSD17B12

81. (arm) (arm_HMR_2535)
   (3S)-hydroxy-eicosa-cis,cis,cis-11,14,17-trienoyl-CoA → pmet_HMR_2535  (cytosol)
   Genes: HACD3 or HIGD2A or HACD1 or HACD2

82. (No1) (HMR_2535No1)
   6.6138e-11 prot_Q9P035 [extracellular] + pmet_HMR_2535 [cytosol] → H2O [cytosol] + trans,cis,cis,cis-2,11,14,17-eicosatetraenoyl-CoA [cytosol]
   Genes: HACD3

83. (No1) (HMR_2537No1)
   H+ [cytosol] + NADPH [cytosol] + trans,cis,cis,cis-2,11,14,17-eicosatetraenoyl-CoA [cytosol] + 0.0016244 prot_Q9NZ01 [extracellular] → (11Z,14Z,17Z)-eicosatrienoyl-CoA [cytosol] + NADP+ [cytosol]
   Genes: TECR

84. (arm) (arm_HMR_2540)
   (11Z,14Z,17Z)-eicosatrienoyl-CoA + H+ + malonyl-CoA → pmet_HMR_2540  (cytosol)
   Genes: ELOVL5 or ELOVL1 or ELOVL4 or ELOVL6

85. (No1) (HMR_2540No1)
   0.00010288 prot_Q9NYP7 [extracellular] + pmet_HMR_2540 [cytosol] → 3-oxo-docosa-13,16,19-all-cis-trienoyl-CoA [cytosol] + CO2 [cytosol] + CoA [cytosol]
   Genes: ELOVL5

86. (No1) (HMR_2541No1)
   3-oxo-docosa-13,16,19-all-cis-trienoyl-CoA [cytosol] + H+ [cytosol] + NADPH [cytosol] + 4.7893e-05 prot_Q53GQ0 [extracellular] → 3(S)-hydroxy-docosa-13,16,19-all-cis-trienoyl-CoA [cytosol] + NADP+ [cytosol]
   Genes: HSD17B12

87. (arm) (arm_HMR_2542)
   3(S)-hydroxy-docosa-13,16,19-all-cis-trienoyl-CoA → pmet_HMR_2542  (cytosol)
   Genes: HACD3 or HIGD2A or HACD1 or HACD2

88. (No1) (HMR_2542No1)
   6.6138e-11 prot_Q9P035 [extracellular] + pmet_HMR_2542 [cytosol] → H2O [cytosol] + trans,cis,cis,cis-2,13,16,19-docosatetraenoyl-CoA [cytosol]
   Genes: HACD3

89. (No1) (HMR_2543No1)
   H+ [cytosol] + NADPH [cytosol] + trans,cis,cis,cis-2,13,16,19-docosatetraenoyl-CoA [cytosol] + 0.0016244 prot_Q9NZ01 [extracellular] → 13,16,19-docosatrienoyl-CoA [cytosol] + NADP+ [cytosol]
   Genes: TECR

90. (No2) (HMR_2542No2)
   6.6138e-11 prot_Q9BW72 [extracellular] + pmet_HMR_2542 [cytosol] → H2O [cytosol] + trans,cis,cis,cis-2,13,16,19-docosatetraenoyl-CoA [cytosol]
   Genes: HIGD2A

91. (No3) (HMR_2542No3)
   6.6138e-11 prot_B0YJ81 [extracellular] + pmet_HMR_2542 [cytosol] → H2O [cytosol] + trans,cis,cis,cis-2,13,16,19-docosatetraenoyl-CoA [cytosol]
   Genes: HACD1

92. (No4) (HMR_2542No4)
   6.6138e-11 prot_Q6Y1H2 [extracellular] + pmet_HMR_2542 [cytosol] → H2O [cytosol] + trans,cis,cis,cis-2,13,16,19-docosatetraenoyl-CoA [cytosol]
   Genes: HACD2

93. (No2) (HMR_2540No2)
   0.00010288 prot_Q9BW60 [extracellular] + pmet_HMR_2540 [cytosol] → 3-oxo-docosa-13,16,19-all-cis-trienoyl-CoA [cytosol] + CO2 [cytosol] + CoA [cytosol]
   Genes: ELOVL1

94. (No3) (HMR_2540No3)
   0.00010288 prot_Q9GZR5 [extracellular] + pmet_HMR_2540 [cytosol] → 3-oxo-docosa-13,16,19-all-cis-trienoyl-CoA [cytosol] + CO2 [cytosol] + CoA [cytosol]
   Genes: ELOVL4

95. (No4) (HMR_2540No4)
   0.00010288 prot_Q9H5J4 [extracellular] + pmet_HMR_2540 [cytosol] → 3-oxo-docosa-13,16,19-all-cis-trienoyl-CoA [cytosol] + CO2 [cytosol] + CoA [cytosol]
   Genes: ELOVL6

96. (No2) (HMR_2535No2)
   6.6138e-11 prot_Q9BW72 [extracellular] + pmet_HMR_2535 [cytosol] → H2O [cytosol] + trans,cis,cis,cis-2,11,14,17-eicosatetraenoyl-CoA [cytosol]
   Genes: HIGD2A

97. (No3) (HMR_2535No3)
   6.6138e-11 prot_B0YJ81 [extracellular] + pmet_HMR_2535 [cytosol] → H2O [cytosol] + trans,cis,cis,cis-2,11,14,17-eicosatetraenoyl-CoA [cytosol]
   Genes: HACD1

98. (No4) (HMR_2535No4)
   6.6138e-11 prot_Q6Y1H2 [extracellular] + pmet_HMR_2535 [cytosol] → H2O [cytosol] + trans,cis,cis,cis-2,11,14,17-eicosatetraenoyl-CoA [cytosol]
   Genes: HACD2

99. (No2) (HMR_2530No2)
   0.00010288 prot_Q9BW60 [extracellular] + pmet_HMR_2530 [cytosol] → 3-oxoeicosa-cis,cis,cis-11,14,17-trienoyl-CoA [cytosol] + CO2 [cytosol] + CoA [cytosol]
   Genes: ELOVL1

100. (No3) (HMR_2530No3)
   0.00010288 prot_Q9GZR5 [extracellular] + pmet_HMR_2530 [cytosol] → 3-oxoeicosa-cis,cis,cis-11,14,17-trienoyl-CoA [cytosol] + CO2 [cytosol] + CoA [cytosol]
   Genes: ELOVL4

101. (No4) (HMR_2530No4)
   0.00010288 prot_Q9H5J4 [extracellular] + pmet_HMR_2530 [cytosol] → 3-oxoeicosa-cis,cis,cis-11,14,17-trienoyl-CoA [cytosol] + CO2 [cytosol] + CoA [cytosol]
   Genes: ELOVL6

102. (No1) (HMR_2544No1)
   EPA [cytosol] + O2 [cytosol] + 0.034722 prot_P09917 [extracellular] → 5(S)-HpEPE [cytosol]
   Genes: ALOX5

103. (reversible) (HMR_2545_REV)
   5(S)-HpEPE + 2 H+ → 5(S)-HEPE + H2O  (cytosol)

104. HMR_2545
   5(S)-HEPE + H2O → 5(S)-HpEPE + 2 H+  (cytosol)

105. (arm) (arm_HMR_2546)
   5(S)-HEPE + NADP+ → pmet_HMR_2546  (cytosol)
   Genes: DHRS4 or CBR1 or CBR3

106. (No1) (HMR_2546No1)
   pmet_HMR_2546 [cytosol] + 1.1431e-06 prot_Q9BTZ2 [extracellular] → 5-oxo-EPE [cytosol] + H+ [cytosol] + NADPH [cytosol]
   Genes: DHRS4

107. (reversible) (arm) (arm_HMR_2546_REV)
   5-oxo-EPE + H+ + NADPH → pmet_HMR_2546_REV  (cytosol)
   Genes: DHRS4 or CBR1 or CBR3

108. (reversible) (No1) (HMR_2546_REVNo1)
   1.5518e-06 prot_Q9BTZ2 [extracellular] + pmet_HMR_2546_REV [cytosol] → 5(S)-HEPE [cytosol] + NADP+ [cytosol]
   Genes: DHRS4

109. (reversible) (No2) (HMR_2546_REVNo2)
   1.5518e-06 prot_P16152 [extracellular] + pmet_HMR_2546_REV [cytosol] → 5(S)-HEPE [cytosol] + NADP+ [cytosol]
   Genes: CBR1

110. (reversible) (No3) (HMR_2546_REVNo3)
   1.5518e-06 prot_O75828 [extracellular] + pmet_HMR_2546_REV [cytosol] → 5(S)-HEPE [cytosol] + NADP+ [cytosol]
   Genes: CBR3

111. (No2) (HMR_2546No2)
   pmet_HMR_2546 [cytosol] + 1.1431e-06 prot_P16152 [extracellular] → 5-oxo-EPE [cytosol] + H+ [cytosol] + NADPH [cytosol]
   Genes: CBR1

112. (No3) (HMR_2546No3)
   pmet_HMR_2546 [cytosol] + 1.1431e-06 prot_O75828 [extracellular] → 5-oxo-EPE [cytosol] + H+ [cytosol] + NADPH [cytosol]
   Genes: CBR3

113. (No1) (HMR_2557No1)
   EPA [cytosol] + O2 [cytosol] + 5.2659e-08 prot_P35354 [extracellular] → 15(R)-HpEPE [cytosol]
   Genes: PTGS2

114. (reversible) (HMR_2560_REV)
   15(R)-HpEPE + 2 H+ → 15(R)-HEPE + H2O  (cytosol)

115. HMR 2560 (HMR_2560)
   15(R)-HEPE + H2O → 15(R)-HpEPE + 2 H+  (cytosol)

116. (No1) (HMR_2561No1)
   15(R)-HEPE [cytosol] + O2 [cytosol] + 0.034722 prot_P09917 [extracellular] → 5(S),6(S)-epoxy-15(R)-HEPE [cytosol] + H2O [cytosol]
   Genes: ALOX5

117. (No1) (HMR_2562No1)
   5(S),6(S)-epoxy-15(R)-HEPE [cytosol] + H2O [cytosol] + 0.00020745 prot_P07099 [extracellular] → 15-epi-lipoxin B5 [cytosol]
   Genes: EPHX1

118. (No1) (HMR_2563No1)
   5(S),6(S)-epoxy-15(R)-HEPE [cytosol] + H2O [cytosol] + 0.00020745 prot_P07099 [extracellular] → 15-epi-lipoxin A5 [cytosol]
   Genes: EPHX1

119. (No1) (HMR_2566No1)
   EPA [nucleus] + O2 [nucleus] + 5.2659e-08 prot_P35354 [extracellular] → 15(R)-HpEPE [nucleus]
   Genes: PTGS2

120. (No1) (HMR_2570No1)
   EPA [endoplasmic reticulum] + O2 [endoplasmic reticulum] + 5.2659e-08 prot_P35354 [extracellular] → 15(R)-HpEPE [endoplasmic reticulum]
   Genes: PTGS2

121. (reversible) (HMR_2571_REV)
   15(R)-HpEPE + 2 H+ → 15(R)-HEPE + H2O  (endoplasmic reticulum)

122. HMR 2571 (HMR_2571)
   15(R)-HEPE + H2O → 15(R)-HpEPE + 2 H+  (endoplasmic reticulum)

123. (No1) (HMR_2572No1)
   15(R)-HEPE [endoplasmic reticulum] + O2 [endoplasmic reticulum] + 0.034722 prot_P09917 [extracellular] → 5(S),6(S)-epoxy-15(R)-HEPE [endoplasmic reticulum] + H2O [endoplasmic reticulum]
   Genes: ALOX5

124. (No1) (HMR_2573No1)
   5(S),6(S)-epoxy-15(R)-HEPE [endoplasmic reticulum] + H2O [endoplasmic reticulum] + 0.00020745 prot_P07099 [extracellular] → 15-epi-lipoxin A5 [endoplasmic reticulum]
   Genes: EPHX1

125. (No1) (HMR_2574No1)
   5(S),6(S)-epoxy-15(R)-HEPE [endoplasmic reticulum] + H2O [endoplasmic reticulum] + 0.00020745 prot_P07099 [extracellular] → 15-epi-lipoxin B5 [endoplasmic reticulum]
   Genes: EPHX1

126. (No1) (HMR_2576No1)
   EPA [peroxisome] + O2 [peroxisome] + 5.2659e-08 prot_P35354 [extracellular] → 15(R)-HpEPE [peroxisome]
   Genes: PTGS2

127. (reversible) (HMR_2577_REV)
   15(R)-HpEPE + 2 H+ → 15(R)-HEPE + H2O  (peroxisome)

128. HMR_2577
   15(R)-HEPE + H2O → 15(R)-HpEPE + 2 H+  (peroxisome)

129. (No1) (HMR_2578No1)
   15(R)-HEPE [peroxisome] + O2 [peroxisome] + 0.034722 prot_P09917 [extracellular] → 5(S),6(S)-epoxy-15(R)-HEPE [peroxisome] + H2O [peroxisome]
   Genes: ALOX5

130. (No1) (HMR_2579No1)
   5(S),6(S)-epoxy-15(R)-HEPE [peroxisome] + H2O [peroxisome] + 0.00020745 prot_P07099 [extracellular] → 15-epi-lipoxin A5 [peroxisome]
   Genes: EPHX1

131. (No1) (HMR_2580No1)
   5(S),6(S)-epoxy-15(R)-HEPE [peroxisome] + H2O [peroxisome] + 0.00020745 prot_P07099 [extracellular] → 15-epi-lipoxin B5 [peroxisome]
   Genes: EPHX1

132. (arm) (arm_HMR_2581)
   EPA + H+ + NADPH + O2 → pmet_HMR_2581  (cytosol)
   Genes: PTGS2 or TBCB

133. (No1) (HMR_2581No1)
   5.2659e-08 prot_P35354 [extracellular] + pmet_HMR_2581 [cytosol] → H2O [cytosol] + NADP+ [cytosol] + PGH3 [cytosol]
   Genes: PTGS2

134. (arm) (arm_HMR_2583)
   PGH3 → pmet_HMR_2583  (cytosol)
   Genes: PTGES3 or PTGES2 or PTGES

135. (No1) (HMR_2583No1)
   pmet_HMR_2583 [cytosol] + 3.7037e-06 prot_Q15185 [extracellular] → prostaglandin E3 [cytosol]
   Genes: PTGES3

136. (reversible) (arm) (arm_HMR_2583_REV)
   prostaglandin E3 → pmet_HMR_2583_REV  (cytosol)
   Genes: PTGES3 or PTGES2 or PTGES

137. (reversible) (No1) (HMR_2583_REVNo1)
   3.7037e-06 prot_Q15185 [extracellular] + pmet_HMR_2583_REV [cytosol] → PGH3 [cytosol]
   Genes: PTGES3

138. (reversible) (No2) (HMR_2583_REVNo2)
   3.7037e-06 prot_Q9H7Z7 [extracellular] + pmet_HMR_2583_REV [cytosol] → PGH3 [cytosol]
   Genes: PTGES2

139. (reversible) (No3) (HMR_2583_REVNo3)
   3.7037e-06 prot_O14684 [extracellular] + pmet_HMR_2583_REV [cytosol] → PGH3 [cytosol]
   Genes: PTGES

140. (No2) (HMR_2583No2)
   pmet_HMR_2583 [cytosol] + 3.7037e-06 prot_Q9H7Z7 [extracellular] → prostaglandin E3 [cytosol]
   Genes: PTGES2

141. (No3) (HMR_2583No3)
   pmet_HMR_2583 [cytosol] + 3.7037e-06 prot_O14684 [extracellular] → prostaglandin E3 [cytosol]
   Genes: PTGES

142. (No2) (HMR_2581No2)
   pmet_HMR_2581 [cytosol] + 5.2659e-08 prot_Q99426 [extracellular] → H2O [cytosol] + NADP+ [cytosol] + PGH3 [cytosol]
   Genes: TBCB

143. (arm) (arm_HMR_2582)
   EPA + H+ + NADPH + O2 → pmet_HMR_2582  (nucleus)
   Genes: PTGS2 or TBCB

144. (No1) (HMR_2582No1)
   5.2659e-08 prot_P35354 [extracellular] + pmet_HMR_2582 [nucleus] → H2O [nucleus] + NADP+ [nucleus] + PGH3 [nucleus]
   Genes: PTGS2

145. (arm) (arm_HMR_2584)
   PGH3 → pmet_HMR_2584  (nucleus)
   Genes: PTGES3 or PTGES2 or PTGES

146. (No1) (HMR_2584No1)
   3.7037e-06 prot_Q15185 [extracellular] + pmet_HMR_2584 [nucleus] → prostaglandin E3 [nucleus]
   Genes: PTGES3

147. (reversible) (arm) (arm_HMR_2584_REV)
   prostaglandin E3 → pmet_HMR_2584_REV  (nucleus)
   Genes: PTGES3 or PTGES2 or PTGES

148. (reversible) (No1) (HMR_2584_REVNo1)
   3.7037e-06 prot_Q15185 [extracellular] + pmet_HMR_2584_REV [nucleus] → PGH3 [nucleus]
   Genes: PTGES3

149. (reversible) (No2) (HMR_2584_REVNo2)
   3.7037e-06 prot_Q9H7Z7 [extracellular] + pmet_HMR_2584_REV [nucleus] → PGH3 [nucleus]
   Genes: PTGES2

150. (reversible) (No3) (HMR_2584_REVNo3)
   3.7037e-06 prot_O14684 [extracellular] + pmet_HMR_2584_REV [nucleus] → PGH3 [nucleus]
   Genes: PTGES

151. (No2) (HMR_2584No2)
   3.7037e-06 prot_Q9H7Z7 [extracellular] + pmet_HMR_2584 [nucleus] → prostaglandin E3 [nucleus]
   Genes: PTGES2

152. (No3) (HMR_2584No3)
   3.7037e-06 prot_O14684 [extracellular] + pmet_HMR_2584 [nucleus] → prostaglandin E3 [nucleus]
   Genes: PTGES

153. (No2) (HMR_2582No2)
   5.2659e-08 prot_Q99426 [extracellular] + pmet_HMR_2582 [nucleus] → H2O [nucleus] + NADP+ [nucleus] + PGH3 [nucleus]
   Genes: TBCB

154. (arm) (arm_HMR_2548)
   5(S)-HEPE + NADP+ → pmet_HMR_2548  (peroxisome)
   Genes: DHRS4 or CBR1 or CBR3

155. (No1) (HMR_2548No1)
   1.1431e-06 prot_Q9BTZ2 [extracellular] + pmet_HMR_2548 [peroxisome] → 5-oxo-EPE [peroxisome] + H+ [peroxisome] + NADPH [peroxisome]
   Genes: DHRS4

156. (reversible) (arm) (arm_HMR_2548_REV)
   5-oxo-EPE + H+ + NADPH → pmet_HMR_2548_REV  (peroxisome)
   Genes: DHRS4 or CBR1 or CBR3

157. (reversible) (No1) (HMR_2548_REVNo1)
   1.5518e-06 prot_Q9BTZ2 [extracellular] + pmet_HMR_2548_REV [peroxisome] → 5(S)-HEPE [peroxisome] + NADP+ [peroxisome]
   Genes: DHRS4

158. (reversible) (No2) (HMR_2548_REVNo2)
   1.5518e-06 prot_P16152 [extracellular] + pmet_HMR_2548_REV [peroxisome] → 5(S)-HEPE [peroxisome] + NADP+ [peroxisome]
   Genes: CBR1

159. (reversible) (No3) (HMR_2548_REVNo3)
   1.5518e-06 prot_O75828 [extracellular] + pmet_HMR_2548_REV [peroxisome] → 5(S)-HEPE [peroxisome] + NADP+ [peroxisome]
   Genes: CBR3

160. (No2) (HMR_2548No2)
   1.1431e-06 prot_P16152 [extracellular] + pmet_HMR_2548 [peroxisome] → 5-oxo-EPE [peroxisome] + H+ [peroxisome] + NADPH [peroxisome]
   Genes: CBR1

161. (No3) (HMR_2548No3)
   1.1431e-06 prot_O75828 [extracellular] + pmet_HMR_2548 [peroxisome] → 5-oxo-EPE [peroxisome] + H+ [peroxisome] + NADPH [peroxisome]
   Genes: CBR3

162. (No1) (HMR_2551No1)
   H2O [cytosol] + leukotriene A5 [cytosol] + 0.00013355 prot_P09960 [extracellular] → leukotriene B5 [cytosol]
   Genes: LTA4H

163. (reversible) (No1) (HMR_2551_REVNo1)
   leukotriene B5 [cytosol] + 0.00013355 prot_P09960 [extracellular] → H2O [cytosol] + leukotriene A5 [cytosol]
   Genes: LTA4H

164. (arm) (arm_HMR_2556)
   H2O + leukotriene C5 → pmet_HMR_2556  (cytosol)
   Genes: GGT5 or GGT1 or GGT7 or GGTLC3

165. (No1) (HMR_2556No1)
   2.4155e-07 prot_P36269 [extracellular] + pmet_HMR_2556 [cytosol] → glutamate [cytosol] + leukotriene D5 [cytosol]
   Genes: GGT5

166. (reversible) (arm) (arm_HMR_2556_REV)
   glutamate + leukotriene D5 → pmet_HMR_2556_REV  (cytosol)
   Genes: GGT5 or GGT1 or GGT7 or GGTLC3

167. (reversible) (No1) (HMR_2556_REVNo1)
   2.4155e-07 prot_P36269 [extracellular] + pmet_HMR_2556_REV [cytosol] → H2O [cytosol] + leukotriene C5 [cytosol]
   Genes: GGT5

168. (reversible) (No2) (HMR_2556_REVNo2)
   2.4155e-07 prot_P19440 [extracellular] + pmet_HMR_2556_REV [cytosol] → H2O [cytosol] + leukotriene C5 [cytosol]
   Genes: GGT1

169. (reversible) (No3) (HMR_2556_REVNo3)
   2.4155e-07 prot_Q9UJ14 [extracellular] + pmet_HMR_2556_REV [cytosol] → H2O [cytosol] + leukotriene C5 [cytosol]
   Genes: GGT7

170. (reversible) (No4) (HMR_2556_REVNo4)
   2.4155e-07 prot_B5MD39 [extracellular] + pmet_HMR_2556_REV [cytosol] → H2O [cytosol] + leukotriene C5 [cytosol]
   Genes: GGTLC3

171. (No2) (HMR_2556No2)
   2.4155e-07 prot_P19440 [extracellular] + pmet_HMR_2556 [cytosol] → glutamate [cytosol] + leukotriene D5 [cytosol]
   Genes: GGT1

172. (No3) (HMR_2556No3)
   2.4155e-07 prot_Q9UJ14 [extracellular] + pmet_HMR_2556 [cytosol] → glutamate [cytosol] + leukotriene D5 [cytosol]
   Genes: GGT7

173. (No4) (HMR_2556No4)
   2.4155e-07 prot_B5MD39 [extracellular] + pmet_HMR_2556 [cytosol] → glutamate [cytosol] + leukotriene D5 [cytosol]
   Genes: GGTLC3